One subsystem of AGORA2 Enterococcus faecium EnGen0321, a genome-scale metabolic model of Enterococcus faecium EnGen0321, version 2.01: 3 reactions and 5 genes.

reaction | equation | compartment | EC | gene rule | PMID
O-Acylcarnitine acylhydrolase | H2O + O-Acylcarnitine <=> R total + L-Carnitine + H+ | cytosol | - | UKM_RS07305 | -
Acetyl Coenzyme A Acp Transacylase | acyl carrier protein + Acetyl-CoA <=> Acetyl-ACP + CoA | cytosol | 2.3.1.38 | UKM_RS12765 and UKM_RS12785 | -
Palmitoyl-CoA:retinol O-acyltransferase | O2 + Palmitoyl-CoA (n-C16:0CoA) + All-trans-Retinol => Retinyl Palmitate + CoA + H2O | cytosol | - | UKM_RS05790 or pta [WP_002287068.1] | -

Subsystem: Fatty acid oxidation